One subsystem of Path2Models BMID000000140680, a genome-scale metabolic model of Porphyromonas gingivalis (strain TDC60): 3 reactions and 6 genes.
The model assigns no subsystems; reactions are grouped by the KEGG pathway of their KEGG reaction, so a group may be only a fragment of its pathway. Arrows are two-way because the pipeline did not curate directions.

- (6R)-5,10-methylenetetrahydrofolate + H2O + glycine ⇌ L-serine + (6S)-5,6,7,8-tetrahydrofolate in the intracellular. 5,10-Methylenetetrahydrofolate:glycine hydroxymethyltransferase (EC 2.1.2.1), encoded by PGTDC60_0039 or PGTDC60_0739 or MetaCyc_GJTB_41_MONOMER.
- NH4(+) + L-aspartate(1-) ⇌ L-asparagine zwitterion + H2O in the intracellular. L-Asparagine amidohydrolase (EC 3.5.1.1, 3.5.1.38, 3.5.5.4), encoded by PGTDC60_1300 or PGTDC60_1077 or MetaCyc_GJTB_1335_MONOMER.
- H(+) + diphosphate(3-) + AMP + L-asparagine zwitterion ⇌ NH4(+) + ATP + L-aspartate(1-) in the intracellular. L-aspartate:ammonia ligase (AMP-forming) (EC 6.3.1.1, 6.3.5.4), encoded by PGTDC60_1077 or PGTDC60_1300.

Subsystem: Cyanoamino acid metabolism